Reactions with no subsystem in Lactobacillus casei (strain BD-II)
Subsystem of Path2Models BMID000000142475, a genome-scale metabolic model of Lactobacillus casei (strain BD-II). It holds 14 reactions and 24 genes.

reaction | equation | compartment | EC | gene rule | PMID
MNXR56677_i: succinate:acceptor oxidoreductase | AH2 + fumarate(2-) <-> succinate(2-) + an oxidized electron acceptor | intracellular | 1.3.99.1 | LCBD_0344 | -
MNXR1171_i: citrate oxaloacetate-lyase (forming acetate from the pro-S carboxymethyl group of citrate) | citrate <-> acetate + oxaloacetate | intracellular | 4.1.3.6 | LCBD_2050 or LCBD_2051 or LCBD_2052 | -
MNXR15807_i: O3-acetyl-L-serine:thiosulfate 2-amino-2-carboxyethyltransferase (reducing, L-cysteine-forming) | H(+) + thioredoxin + trioxidosulfanidosulfate(1-) + O-acetyl-L-serine zwitterion <-> thioredoxin disulfide + acetate + L-cysteine zwitterion + HSO(3)(-) | intracellular | 2.5.1.47, 2.5.1.49, 4.2.99.8 | LCBD_0546 or LCBD_p47 | -
MNXR14767_i: Cystathionine L-homocysteine-lyase (deaminating) | H2O + cystathionine <-> homocysteine zwitterion + NH4(+) + pyruvate | intracellular | 4.4.1.8 | LCBD_0297 or LCBD_0406 or LCBD_0663 or LCBD_0989 or LCBD_p48 | -
MNXR56370_i: 2-Acetolactate pyruvate-lyase (carboxylating) | pyruvate + 2-Hydroxyethyl-ThPP <-> H(+) + 2-acetyllactate + Thiamine diphosphate | intracellular | 2.2.1.6 | LCBD_2034 | -
MNXR4132_i: pyruvate:NAD+ 2-oxidoreductase (CoA-acetylating) | CoA + pyruvate + NAD(+) <-> NADH(2-) + CO(2) + acetyl-CoA(4-) | intracellular | 1.2.1.-, 1.2.1.51, 1.2.4.1, 1.8.1.4, 2.3.1.12 | LCBD_1513 or LCBD_1514 or LCBD_1515 or LCBD_1516 or LCBD_1612 or LCBD_1649 | -
MNXR48676_i: Acetyl-CoA:carbon-dioxide ligase (ADP-forming) | acetyl-CoA(4-) + Carboxybiotin-carboxyl-carrier protein <-> malonyl-CoA(5-) + Holo-[carboxylase] | intracellular | 6.4.1.2 | LCBD_2272 or LCBD_2273 or LCBD_2274 or LCBD_2276 | -
MNXR48675_i: biotin-carboxyl-carrier-protein:carbon-dioxide ligase (ADP-forming) | ATP + bicarbonate + Holo-[carboxylase] <-> Carboxybiotin-carboxyl-carrier protein + ADP + phosphate | intracellular | 6.3.4.14 | LCBD_2274 or LCBD_2272 or LCBD_2273 or LCBD_2276 | -
MNXR48459_i: 3-methyl-2-oxobutanoate:[dihydrolipoyllysine-residue (2-methylpropanoyl)transferase] lipoyllysine 2-oxidoreductase (decarboxylating, acceptor-2-methylpropanoylating) | H(+) + 3-methyl-2-oxobutanoate + Enzyme N6-(lipoyl)lysine <-> CO(2) + [Dihydrolipoyllysine-residue (2-methylpropanoyl)transferase] S-(2-methylpropanoyl)dihydrolipoyllysine | intracellular | 1.2.4.4 | LCBD_1647 or LCBD_1648 | -
MNXR48658_i: (S)-3-Methyl-2-oxopentanoate:[dihydrolipoyllysine-residue (2-methylpropanoyl)transferase] lipoyllysine 2-oxidoreductase (decarboxylating, acceptor-2-methylpropanoylating) | H(+) + (S)-3-methyl-2-oxovalerate + Enzyme N6-(lipoyl)lysine <-> CO(2) + [Dihydrolipoyllysine-residue (2-methylpropanoyl)transferase] S-(2-methylbutanoyl)dihydrolipoyllysine | intracellular | 1.2.4.4 | LCBD_1647 or LCBD_1648 | -
MNXR48460_i: 4-methyl-2-oxopentanoate:[dihydrolipoyllysine-residue (2-methylpropanoyl)transferase] lipoyllysine 2-oxidoreductase (decarboxylating, acceptor-2-methylpropanoylating) | H(+) + 4-methyl-2-oxopentanoate + Enzyme N6-(lipoyl)lysine <-> CO(2) + [Dihydrolipoyllysine-residue (2-methylpropanoyl)transferase] S-(3-methylbutanoyl)dihydrolipoyllysine | intracellular | 1.2.4.4 | LCBD_1647 or LCBD_1648 | -
MNXR595_i: 2-Oxoglutarate dehydrogenase complex | CoA + 2-oxoglutarate + NAD(+) <-> NADH(2-) + CO(2) + succinyl-CoA(5-) | intracellular | 1.2.1.52, 1.2.4.2, 1.8.1.4, 2.3.1.61 | LCBD_1516 or LCBD_1649 | -
MNXR48458_i: 2-oxoglutarate:[dihydrolipoyllysine-residue succinyltransferase]-lipoyllysine 2-oxidoreductase (decarboxylating, acceptor-succinylating) | 2 H(+) + 2-oxoglutarate + Enzyme N6-(lipoyl)lysine <-> CO(2) + [Dihydrolipoyllysine-residue succinyltransferase] S-succinyldihydrolipoyllysine | intracellular | 1.2.4.2 | LCBD_1516 or LCBD_1649 | -
BIOMASS_REACTION | glycine + L-tyrosine zwitterion + L-aspartate(1-) + L-lysinium(1+) + L-threonine zwitterion + L-isoleucine zwitterion + L-leucine zwitterion + L-valine zwitterion + L-argininium(1+) + L-asparagine zwitterion + glutamate(1-) + L-glutamine zwitterion + L-proline + L-histidine zwitterion + L-alanine zwitterion + L-serine + L-cysteine zwitterion + L-methionine zwitterion + L-phenylalanine + L-tryptophan zwitterion + AMP + GMP(3-) + CMP + UMP(2-) + dAMP + dGMP(2-) + dCMP(2-) + dTMP + glycogen + ATP -> ADP + phosphate + biomass | biomass | - | - | -

Genes: LCBD_0344, LCBD_2050, LCBD_2051, LCBD_2052, LCBD_2274, LCBD_2272, LCBD_2273, LCBD_2276, LCBD_0546, LCBD_p47, LCBD_2034, LCBD_0297, LCBD_0406, LCBD_0663, LCBD_0989, LCBD_p48, LCBD_1647, LCBD_1648, LCBD_1513, LCBD_1514, LCBD_1515, LCBD_1516, LCBD_1612, LCBD_1649